Path2Models BMID000000142185: Pentose and glucuronate interconversions
Organism: Candidatus Endolissoclinum patella L2
2 reactions and 2 genes.
The model assigns no subsystems; reactions are grouped by the KEGG pathway of their KEGG reaction, so a group may be only a fragment of its pathway. Arrows are two-way because the pipeline did not curate directions.

1. D-Ribulose-5-phosphate 3-epimerase, EC 5.1.3.1
   D-xylulose 5-phosphate(2-) ⇌ D-ribulose 5-phosphate(2-)  (intracellular)
   Genes: A1OE_1323

2. UDP-glucose:NAD+ 6-oxidoreductase, EC 1.1.1.22
   H2O + UDP-D-glucose(2-) + 2 NAD(+) ⇌ 3 H(+) + 2 NADH(2-) + UDP-alpha-D-glucuronate(3-)  (intracellular)
   Genes: A1OE_135